AGORA2 Clostridium sp KLE 1755: Thiamine metabolism
Organism: Clostridium sp KLE 1755
8 reactions and 8 genes.

reaction | equation | compartment | EC | gene rule | PMID
4-amino-5-hydroxymethyl-2-methylpyrimidine synthetase | 5-amino-1-(5-phospho-D-ribosyl)imidazole + Water => 4-Amino-5-hydroxymethyl-2-methylpyrimidine + glycolaldehyde + 0.5 O2 + hydrogenphosphate | cytosol | - | HMPREF1548_RS11465 | -
hydroxymethylpyrimidine kinase (ATP) | 4-Amino-5-hydroxymethyl-2-methylpyrimidine + ATP => 4-Amino-2-methyl-5-phosphomethylpyrimidine + ADP + proton | cytosol | 2.7.1.49 | HMPREF1548_RS28915 | -
phosphomethylpyrimidine kinase | 4-Amino-2-methyl-5-phosphomethylpyrimidine + ATP => 2-Methyl-4-amino-5-hydroxymethylpyrimidine diphosphate + ADP | cytosol | 2.7.4.7 | HMPREF1548_RS28915 | -
thiamine-phosphate diphosphorylase | 2-Methyl-4-amino-5-hydroxymethylpyrimidine diphosphate + 4-Methyl-5-(2-phosphoethyl)-thiazole + proton => Diphosphate + Thiamin monophosphate | cytosol | 2.5.1.3 | HMPREF1548_RS28910 | -
4-amino-2-methyl-5-phosphomethylpyrimidine synthetase | 5-amino-1-(5-phospho-D-ribosyl)imidazole + Water + Nicotinamide adenine dinucleotide => 4-Amino-2-methyl-5-phosphomethylpyrimidine + 2 Formate + 3 proton + Nicotinamide adenine dinucleotide - reduced | cytosol | - | - | -
hydroxyethylthiazole kinase | 4-Methyl-5-(2-hydroxyethyl)-thiazole + ATP => 4-Methyl-5-(2-phosphoethyl)-thiazole + ADP + proton | cytosol | 2.7.1.50 | HMPREF1548_RS11470 | -
thiazole phosphate synthesis | ATP + L-cysteine + 1-deoxy-D-xylulose 5-phosphate + L-tyrosine => 4-Hydroxy-benzyl alcohol + 4-Methyl-5-(2-phosphoethyl)-thiazole + L-alanine + AMP + Carbon dioxide + Water + proton + Diphosphate | cytosol | - | unknown genes and (HMPREF1548_RS04460 or HMPREF1548_RS13035) and HMPREF1548_RS05855 and unknown gene | -
Thiamin Pyrophosphokinase (Ec 2.7.6.2) | ATP + Thiamin => AMP + proton + Thiamine diphosphate | cytosol | 2.7.6.2 | HMPREF1548_RS11495 | -

Genes: HMPREF1548_RS11465, HMPREF1548_RS11470, HMPREF1548_RS28915, HMPREF1548_RS04460, HMPREF1548_RS13035, HMPREF1548_RS05855, HMPREF1548_RS11495, HMPREF1548_RS28910